One subsystem of GCF_022693545.1 (pascalaldo/bigg_models_data), a genome-scale metabolic model of an organism or community that the file does not name: 11 reactions and 18 genes.
The model file names no subsystems; reactions are grouped by the subsystem or pathway that their identifiers have in BiGG, VMH, KEGG or MetaCyc, so a group may be only a fragment of its pathway.

reaction | equation | compartment | EC | gene rule | PMID
Alanine glyoxylate aminotransferase  irreversible | L-Alanine + Glyoxylate <-> Glycine + Pyruvate | cytosol | 2.6.1.44 | CLOINNGCF_022693545_02905 | -
Glycine hydroxymethyltransferase, reversible | L-Serine + 5,6,7,8-Tetrahydrofolate <-> Glycine + H2O + 5,10-Methylenetetrahydrofolate | cytosol | 2.1.2.1 | CLOINNGCF_022693545_00270 | -
(S)-alpha-hydroxyglutarate dehydrogenase | (S)-2-Hydroxyglutarate + NAD+ <-> 2-Oxoglutarate + H+ + NADH | cytosol | 1.1.1.272, 1.1.1.399 | CLOINNGCF_022693545_11655 | -
D-serine dehydrogenase | NADP+ + D-Serine <-> 2-Aminomalonate semialdehyde + H+ + NADPH | cytosol | - | CLOINNGCF_022693545_09525 | -
L-serine dehydrogenase | NADP+ + L-Serine <-> 2-Aminomalonate semialdehyde + H+ + NADPH | cytosol | 1.1.1.276 | CLOINNGCF_022693545_09525 | -
Glycerate kinase | ATP + (R)-Glycerate -> D-Glycerate 2-phosphate + ADP + H+ | cytosol | 2.7.1.165, 2.7.1.31 | CLOINNGCF_022693545_16670 | -
Homoserine dehydrogenase  NADH   irreversible | L-Aspartate 4-semialdehyde + H+ + NADH -> L-Homoserine + NAD+ | cytosol | 1.1.1.3 | CLOINNGCF_022693545_04985 | -
Phosphoglycerate dehydrogenase | 3-Phospho-D-glycerate + NAD+ -> 3-Phosphohydroxypyruvate + H+ + NADH | cytosol | 1.1.1.95 | CLOINNGCF_022693545_00065 or CLOINNGCF_022693545_07760 or CLOINNGCF_022693545_08620 or CLOINNGCF_022693545_11840 or CLOINNGCF_022693545_15200 or CLOINNGCF_022693545_17110 or (CLOINNGCF_022693545_01590 and CLOINNGCF_022693545_08620) | -
Phosphoserine transaminase | 3-Phosphohydroxypyruvate + L-Glutamate -> 2-Oxoglutarate + O-Phospho-L-serine | cytosol | 2.6.1.52 | CLOINNGCF_022693545_15195 | -
Phosphoserine phosphatase (L-serine) | H2O + O-Phospho-L-serine -> Phosphate + L-Serine | cytosol | 3.1.3.3 | CLOINNGCF_022693545_17080 | -
L-serine deaminase | L-Serine -> Ammonium + Pyruvate | cytosol | 4.3.1.15, 4.3.1.17, 4.3.1.19 | CLOINNGCF_022693545_02080 or CLOINNGCF_022693545_03055 or CLOINNGCF_022693545_07375 | -

Genes: CLOINNGCF_022693545_02905, CLOINNGCF_022693545_11655, CLOINNGCF_022693545_09525, CLOINNGCF_022693545_00270, CLOINNGCF_022693545_16670, CLOINNGCF_022693545_04985, CLOINNGCF_022693545_00065, CLOINNGCF_022693545_07760, CLOINNGCF_022693545_08620, CLOINNGCF_022693545_11840, CLOINNGCF_022693545_15200, CLOINNGCF_022693545_17110, CLOINNGCF_022693545_01590, CLOINNGCF_022693545_15195, CLOINNGCF_022693545_17080, CLOINNGCF_022693545_02080, CLOINNGCF_022693545_03055, CLOINNGCF_022693545_07375

Subsystem: Glycine and Serine Metabolism